blankName (saracardoso/Metabolic_Models): Glycosphingolipid biosynthesis-globo series
Organism: Homo sapiens
10 reactions and 13 genes.

reaction | equation | compartment | EC | gene rule | PMID
MAR00806 | globotriaosylceramide + UDP-N-acetyl-D-galactosamine -> globoside + H+ + UDP | lysosome | 2.4.1.79 | B3GALNT1 | - Closed in the default model.
MAR00801 | LacCer pool + UDP-galactose -> globotriaosylceramide + H+ + UDP | cytosol | 2.4.1.228 | A4GALT | - Closed in the default model.
MAR00803 | globotriaosylceramide + H2O -> galactose + LacCer pool | cytosol | 3.2.1.22 | GLA | -
MAR00805 | globotriaosylceramide + UDP-N-acetyl-D-galactosamine -> globoside + H+ + UDP | cytosol | 2.4.1.79 | B3GALNT1 | - Closed in the default model.
MAR00807 | globoside + H2O -> globotriaosylceramide + N-acetylgalactosamine | cytosol | 3.2.1.52 | HEXB or HEXD or HEXA | -
MAR00809 | globoside + UDP-galactose -> galactosylgloboside + H+ + UDP | cytosol | 2.4.1.- | B3GALT5 | - Closed in the default model.
MAR00812 | CMP-N-acetylneuraminate + galactosylgloboside -> CMP + monosialylgalactosylgloboside | cytosol | 2.4.99.4 | ST3GAL1 or ST3GAL4 or ST3GAL2 | - Closed in the default model.
MAR00814 | monosialylgalactosylgloboside + UDP-N-acetyl-D-galactosamine -> H+ + UDP + V3(NeuAc)2-Gb5Cer | cytosol | 2.4.99.8 | ST8SIA1 | - Closed in the default model.
MAR00810 | globoside + UDP-N-acetyl-D-galactosamine -> H+ + IV3GalNAca-Gb4Cer + UDP | cytosol | 2.4.1.88 | GBGT1 | -
MAR00811 | H2O + IV3GalNAca-Gb4Cer -> globoside + N-acetylgalactosamine | cytosol | 3.2.1.49 | NAGA | -

Genes: A4GALT, GLA, B3GALNT1, HEXB, HEXD, HEXA, B3GALT5, GBGT1, NAGA, ST3GAL1, ST3GAL4, ST3GAL2, ST8SIA1